A KEGG organism pathway
Organism: Arthrobacter sp. FB24 (Prokaryotes > Bacteria > Actinomycetota > Arthrobacter) (part 3 of 3)
Projected from a reference pathway through KEGG orthologs, so not all of it need apply to this organism.

Further reactions:
2-Polyprenyl-6-methoxy-1,4-benzoquinone <=> 2-Polyprenyl-3-methyl-6-methoxy-1,4-benzoquinone. 2-Polyprenyl-6-methoxy-1,4-benzoquinone + S-Adenosyl-L-methionine <=> 2-Polyprenyl-3-methyl-6-methoxy-1,4-benzoquinone + S-Adenosyl-L-homocysteine (R08774). Catalysed by demethylmenaquinone methyltransferase / 2-methoxy-6-polyprenyl-1,4-benzoquinol methylase: Arth_3132.
D-Fructose 6-phosphate <=> D-Fructose 1,6-bisphosphate. ATP + D-Fructose 6-phosphate <=> ADP + D-Fructose 1,6-bisphosphate (R00756, EC 2.7.1.11). Catalysed by 6-phosphofructokinase 2: Arth_0237; ATP-dependent phosphofructokinase / diphosphate-dependent phosphofructokinase: Arth_3003.
D-Fructose 1,6-bisphosphate <=> Glycerone phosphate + D-Glyceraldehyde 3-phosphate (R01068, EC 4.1.2.13). Catalysed by fructose-bisphosphate aldolase, class II: Arth_0518, Arth_1712.
D-Glyceraldehyde 3-phosphate <=> Glycerone phosphate (R01015, EC 5.3.1.1). Catalysed by triosephosphate isomerase (TIM): Arth_2089.
D-Glyceraldehyde 3-phosphate <=> 3-Phospho-D-glyceroyl phosphate. D-Glyceraldehyde 3-phosphate + Orthophosphate + NAD+ <=> 3-Phospho-D-glyceroyl phosphate + NADH + H+ (R01061, EC 1.2.1.12). Catalysed by glyceraldehyde 3-phosphate dehydrogenase (phosphorylating): Arth_2087, Arth_2438.
D-Glyceraldehyde 3-phosphate + D-Fructose 6-phosphate <=> D-Erythrose 4-phosphate + D-Xylulose 5-phosphate. D-Fructose 6-phosphate + D-Glyceraldehyde 3-phosphate <=> D-Erythrose 4-phosphate + D-Xylulose 5-phosphate (R01067, EC 2.2.1.1). Catalysed by transketolase: Arth_1792, Arth_1793, Arth_2097, Arth_3957, Arth_3958.
D-Glyceraldehyde 3-phosphate + Sedoheptulose 7-phosphate <=> D-Xylulose 5-phosphate + D-Ribose 5-phosphate. Sedoheptulose 7-phosphate + D-Glyceraldehyde 3-phosphate <=> D-Ribose 5-phosphate + D-Xylulose 5-phosphate (R01641, EC 2.2.1.1). Catalysed by transketolase: Arth_1792, Arth_1793, Arth_2097, Arth_3957, Arth_3958.
D-Ribose 5-phosphate <=> 5-Phospho-alpha-D-ribose 1-diphosphate. ATP + D-Ribose 5-phosphate <=> AMP + 5-Phospho-alpha-D-ribose 1-diphosphate (R01049, EC 2.7.6.1). Catalysed by ribose-phosphate pyrophosphokinase: Arth_1218.
D-Ribose 5-phosphate <=> D-Ribulose 5-phosphate (R01056, EC 5.3.1.6). Catalysed by ribose 5-phosphate isomerase B: Arth_0885, Arth_2408, Arth_3952.
D-Glyceraldehyde 3-phosphate + Sedoheptulose 7-phosphate <=> D-Erythrose 4-phosphate + D-Fructose 6-phosphate. Sedoheptulose 7-phosphate + D-Glyceraldehyde 3-phosphate <=> D-Erythrose 4-phosphate + D-Fructose 6-phosphate (R08575, EC 2.2.1.2). Catalysed by transaldolase: Arth_2096.
D-Fructose 6-phosphate <=> D-Fructose 1,6-bisphosphate. D-Fructose 1,6-bisphosphate + H2O <=> D-Fructose 6-phosphate + Orthophosphate (R00762, EC 3.1.3.11). Catalysed by fructose-1,6-bisphosphatase II: Arth_1184.
D-Fructose 6-phosphate <=> D-Fructose 1,6-bisphosphate. Diphosphate + D-Fructose 6-phosphate <=> Orthophosphate + D-Fructose 1,6-bisphosphate (R00764, EC 2.7.1.90). Catalysed by ATP-dependent phosphofructokinase / diphosphate-dependent phosphofructokinase: Arth_3003.
L-2-Aminoadipate <=> 2-Oxoadipate. L-2-Aminoadipate + 2-Oxoglutarate <=> 2-Oxoadipate + L-Glutamate (R01939, EC 2.6.1.39). Catalysed by 2-aminoadipate transaminase: Arth_1763, Arth_4022.
2-Oxoadipate <=> Glutaryl-CoA. 2-Oxoadipate + CoA + NAD+ <=> Glutaryl-CoA + CO2 + NADH + H+ (R01933, EC 1.2.1.-). Catalysed by dihydrolipoyl dehydrogenase: Arth_0665, Arth_1263, Arth_1612, Arth_4200, Arth_4300, Arth_4469.
Glutaryl-CoA <=> Crotonoyl-CoA. Glutaryl-CoA + Electron-transferring flavoprotein <=> Crotonoyl-CoA + Reduced electron-transferring flavoprotein + CO2 (R02488, EC 1.3.8.6). Catalysed by glutaryl-CoA dehydrogenase: Arth_0434, Arth_0610, Arth_1365, Arth_3055, Arth_3822.
Deacetylcephalosporin C <=> Cephalosporin C. Cephalosporin C + H2O <=> Deacetylcephalosporin C + Acetate (R03062, EC 3.1.1.41). Catalysed by cephalosporin-C deacetylase: Arth_3303.
Indole <=> L-Tryptophan. L-Serine + Indole <=> L-Tryptophan + H2O (R00674, EC 4.2.1.20). Catalysed by tryptophan synthase alpha chain: Arth_1689; tryptophan synthase beta chain: Arth_1688.
Urea <=> Urea-1-carboxylate. ATP + Urea + HCO3- <=> ADP + Orthophosphate + Urea-1-carboxylate (R00774, EC 6.3.4.6). Catalysed by urea/guanidine carboxylase: Arth_3669.
Urea-1-carboxylate <=> CO2. Urea-1-carboxylate + H2O <=> 2 CO2 + 2 Ammonia (R00005, EC 3.5.1.54). Catalysed by allophanate hydrolase: Arth_3670.
Agmatine <=> N-Carbamoylputrescine. Agmatine + H2O <=> N-Carbamoylputrescine + Ammonia (R01416, EC 3.5.3.12). Catalysed by agmatine deiminase: Arth_0759.
Propanoyl-CoA <=> (S)-Methylmalonyl-CoA. ATP + Propanoyl-CoA + HCO3- <=> ADP + Orthophosphate + (S)-Methylmalonyl-CoA (R01859, EC 6.4.1.3). Catalysed by propionyl-CoA carboxylase beta subunit: Arth_1281; acetyl-CoA/propionyl-CoA/long-chain acyl-CoA carboxylase, biotin carboxylase, biotin carboxyl carrier protein: Arth_0096, Arth_1271, Arth_1386; acyl-CoA carboxylase epsilon subunit: Arth_1280.
Prephenate <=> 3-(4-Hydroxyphenyl)pyruvate. Prephenate + NAD+ <=> 3-(4-Hydroxyphenyl)pyruvate + CO2 + NADH + H+ (R01728, EC 1.3.1.12). Catalysed by prephenate dehydrogenase: Arth_1535.
Isocitrate <=> Oxalosuccinate. Isocitrate + NADP+ <=> Oxalosuccinate + NADPH + H+ (R01899, EC 1.1.1.42). Catalysed by isocitrate dehydrogenase: Arth_1092.
Oxalosuccinate <=> 2-Oxoglutarate. Oxalosuccinate <=> 2-Oxoglutarate + CO2 (R00268, EC 1.1.1.42). Catalysed by isocitrate dehydrogenase: Arth_1092.
(S)-Malate <=> Oxaloacetate. (S)-Malate + Quinone <=> Oxaloacetate + Hydroquinone (R00361, EC 1.1.5.4). Catalysed by malate dehydrogenase (quinone): Arth_2549, Arth_4255.
(S)-Malate <=> Fumarate. (S)-Malate <=> Fumarate + H2O (R01082, EC 4.2.1.2). Catalysed by fumarate hydratase, class II: Arth_1181.
D-Glucose 1-phosphate <=> alpha-D-Glucose 6-phosphate (R00959, EC 5.4.2.2). Catalysed by phosphoglucomutase: Arth_0131.
alpha-D-Glucose 6-phosphate <=> beta-D-Glucose 6-phosphate (R02739, EC 5.3.1.9). Catalysed by glucose-6-phosphate isomerase: Arth_2095; glucose-6-phosphate isomerase, archaeal: Arth_1801.
beta-D-Glucose 6-phosphate <=> D-Glucono-1,5-lactone 6-phosphate. beta-D-Glucose 6-phosphate + NADP+ <=> D-Glucono-1,5-lactone 6-phosphate + NADPH + H+ (R02736, EC 1.1.1.363, 1.1.1.49). Catalysed by glucose-6-phosphate 1-dehydrogenase: Arth_2094, Arth_2490.
D-Glucono-1,5-lactone 6-phosphate <=> 6-Phospho-D-gluconate. D-Glucono-1,5-lactone 6-phosphate + H2O <=> 6-Phospho-D-gluconate (R02035, EC 3.1.1.31). Catalysed by 6-phosphogluconolactonase: Arth_2092.
6-Phospho-D-gluconate <=> D-Ribulose 5-phosphate. 6-Phospho-D-gluconate + NADP+ <=> D-Ribulose 5-phosphate + CO2 + NADPH + H+ (R01528, EC 1.1.1.44). Catalysed by 6-phosphogluconate dehydrogenase: Arth_0003, Arth_2449.
6-Phospho-D-gluconate <=> D-Ribulose 5-phosphate. 6-Phospho-D-gluconate + NAD+ <=> D-Ribulose 5-phosphate + CO2 + NADH + H+ (R10221, EC 1.1.1.343). Catalysed by 6-phosphogluconate dehydrogenase: Arth_0003, Arth_2449.
beta-D-Glucose 6-phosphate <=> D-Glucono-1,5-lactone 6-phosphate. beta-D-Glucose 6-phosphate + NAD+ <=> D-Glucono-1,5-lactone 6-phosphate + NADH + H+ (R10907, EC 1.1.1.363). Catalysed by glucose-6-phosphate 1-dehydrogenase: Arth_2094, Arth_2490.
alpha-D-Glucose 6-phosphate <=> beta-D-Fructose 6-phosphate (R02740, EC 5.3.1.9). Catalysed by glucose-6-phosphate isomerase: Arth_2095; glucose-6-phosphate isomerase, archaeal: Arth_1801.
alpha-D-Glucose 6-phosphate <=> D-Fructose 6-phosphate (R13199, EC 5.3.1.9). Catalysed by glucose-6-phosphate isomerase: Arth_2095; glucose-6-phosphate isomerase, archaeal: Arth_1801.
D-Glucose 1-phosphate <=> D-Glucose 6-phosphate (R08639, EC 5.4.2.2). Catalysed by phosphoglucomutase: Arth_0131.
D-Glucose 6-phosphate <=> D-Glucose. ATP + D-Glucose <=> ADP + D-Glucose 6-phosphate (R00299, EC 2.7.1.2). Catalysed by glucokinase: Arth_0183, Arth_1548, Arth_1710.
D-Gluconic acid <=> 6-Phospho-D-gluconate. ATP + D-Gluconic acid <=> ADP + 6-Phospho-D-gluconate (R01737, EC 2.7.1.12). Catalysed by gluconokinase: Arth_3528.
D-Glucose 6-phosphate <=> D-Fructose 6-phosphate (R00771, EC 5.3.1.9). Catalysed by glucose-6-phosphate isomerase: Arth_2095; glucose-6-phosphate isomerase, archaeal: Arth_1801.
D-Glucose 6-phosphate <=> 1D-myo-Inositol 3-phosphate (R07324, EC 5.5.1.4). Catalysed by myo-inositol-1-phosphate synthase: Arth_2905.
1D-myo-Inositol 3-phosphate <=> myo-Inositol. 1D-myo-Inositol 3-phosphate + H2O <=> myo-Inositol + Orthophosphate (R01187, EC 3.1.3.25). Catalysed by myo-inositol-1(or 4)-monophosphatase: Arth_0812, Arth_1299.
myo-Inositol <=> 2,4,6/3,5-Pentahydroxycyclohexanone. myo-Inositol + NAD+ <=> 2,4,6/3,5-Pentahydroxycyclohexanone + NADH + H+ (R01183, EC 1.1.1.18). Catalysed by myo-inositol 2-dehydrogenase / D-chiro-inositol 1-dehydrogenase: Arth_0825, Arth_0833, Arth_0834.
Starch <=> D-Glucose 1-phosphate. Starch + Orthophosphate <=> Amylose + D-Glucose 1-phosphate (R02111, EC 2.4.1.1). Catalysed by glycogen phosphorylase: Arth_0736; 4-alpha-glucanotransferase: Arth_2153.
Starch <=> Maltose + Dextrin. Starch <=> Dextrin + Maltose (R02112, EC 3.2.1.1, 3.2.1.133). Catalysed by cyclomaltodextrinase / maltogenic alpha-amylase / neopullulanase: Arth_3720; maltose alpha-D-glucosyltransferase / alpha-amylase: Arth_0738.
Maltodextrin <=> Maltose. Maltodextrin + H2O <=> Maltose (R11262, EC 3.2.1.1, 3.2.1.133). Catalysed by cyclomaltodextrinase / maltogenic alpha-amylase / neopullulanase: Arth_3720; maltose alpha-D-glucosyltransferase / alpha-amylase: Arth_0738.
alpha,alpha-Trehalose <=> D-Glucose. alpha,alpha-Trehalose + Orthophosphate <=> D-Glucose + beta-D-Glucose 1-phosphate (R02727, EC 2.4.1.64). Catalysed by alpha,alpha-trehalose phosphorylase: Arth_0308.
L-Homoserine <=> O-Succinyl-L-homoserine. Succinyl-CoA + L-Homoserine <=> CoA + O-Succinyl-L-homoserine (R01777, EC 2.3.1.46). Catalysed by homoserine O-acetyltransferase/O-succinyltransferase: Arth_1318.
O-Succinyl-L-homoserine <=> Succinate + L-Cystathionine. O-Succinyl-L-homoserine + L-Cysteine <=> L-Cystathionine + Succinate (R03260, EC 2.5.1.48). Catalysed by cystathionine gamma-synthase: Arth_0718, Arth_3061.
Succinate <=> Succinyl-CoA. ATP + Succinate + CoA <=> ADP + Orthophosphate + Succinyl-CoA (R00405, EC 6.2.1.5). Catalysed by succinyl-CoA synthetase alpha subunit: Arth_0816; succinyl-CoA synthetase beta subunit: Arth_0815.
Succinate <=> Fumarate. Quinone + Succinate <=> Hydroquinone + Fumarate (R02164, EC 1.3.5.1). Catalysed by succinate dehydrogenase flavoprotein subunit: Arth_1129; succinate dehydrogenase iron-sulfur subunit: Arth_1128; succinate dehydrogenase cytochrome b subunit: Arth_1131; succinate dehydrogenase membrane anchor subunit: Arth_1130.
L-Threonine <=> Glycine. L-Threonine <=> Glycine + Acetaldehyde (R00751, EC 4.1.2.48). Catalysed by threonine aldolase: Arth_1658.
L-Threonine <=> 2-Oxobutanoate. L-Threonine <=> 2-Oxobutanoate + Ammonia (R00996, EC 4.3.1.19). Catalysed by threonine dehydratase: Arth_1165, Arth_3496.
beta-Citronellol <=> (R)-(+)-Citronellal. beta-Citronellol + NAD+ <=> (R)-(+)-Citronellal + NADH + H+ (R10125, EC 1.1.1.-). Catalysed by citronellol/citronellal dehydrogenase: Arth_1282.
Fe-coproporphyrin III <=> Coproporphyrin III. Fe-coproporphyrin III + 2 H+ <=> Coproporphyrin III + Fe2+ (R11329, EC 4.99.1.9). Catalysed by protoporphyrin/coproporphyrin ferrochelatase: Arth_2768.
Aminofructose 6-phosphate <=> Iminoerythrose 4-phosphate. Aminofructose 6-phosphate + D-Ribose 5-phosphate <=> Iminoerythrose 4-phosphate + Sedoheptulose 7-phosphate (R06590, EC 2.2.1.1). Catalysed by transketolase: Arth_1792, Arth_1793, Arth_2097, Arth_3957, Arth_3958.
Cadaverine <=> 5-Aminopentanal. Cadaverine + H2O + Oxygen <=> 5-Aminopentanal + Ammonia + Hydrogen peroxide (R06740, EC 1.4.3.21). Catalysed by primary-amine oxidase: Arth_3502.
AMP <=> ADP. ATP + AMP <=> 2 ADP (R00127, EC 2.7.4.3). Catalysed by adenylate kinase: Arth_0631, Arth_1992, Arth_2955.
IMP <=> 1-(5'-Phosphoribosyl)-5-formamido-4-imidazolecarboxamide. IMP + H2O <=> 1-(5'-Phosphoribosyl)-5-formamido-4-imidazolecarboxamide (R01127, EC 3.5.4.10). Catalysed by phosphoribosylaminoimidazolecarboxamide formyltransferase / IMP cyclohydrolase: Arth_1090.
IMP <=> Xanthosine 5'-phosphate. IMP + NAD+ + H2O <=> Xanthosine 5'-phosphate + NADH + H+ (R01130, EC 1.1.1.205). Catalysed by IMP dehydrogenase: Arth_2874, Arth_2879.
Xanthosine 5'-phosphate <=> Xanthine. Xanthosine 5'-phosphate + Diphosphate <=> Xanthine + 5-Phospho-alpha-D-ribose 1-diphosphate (R02142, EC 2.4.2.8). Catalysed by hypoxanthine phosphoribosyltransferase: Arth_0150.
Xanthosine 5'-phosphate <=> Xanthosine. Xanthosine 5'-phosphate + H2O <=> Xanthosine + Orthophosphate (R02719, EC 3.1.3.5). Catalysed by 5'-nucleotidase: Arth_0677; 5'-nucleotidase: Arth_0515.
Xanthosine <=> Xanthine. Xanthosine + H2O <=> Xanthine + D-Ribose (R02143, EC 3.2.2.1). Catalysed by purine nucleosidase: Arth_1650.
Xanthosine <=> Xanthine. Xanthosine + Orthophosphate <=> Xanthine + alpha-D-Ribose 1-phosphate (R02297, EC 2.4.2.1). Catalysed by purine-nucleoside phosphorylase: Arth_1262.
Sulfate <=> Adenylyl sulfate. ATP + Sulfate <=> Diphosphate + Adenylyl sulfate (R00529, EC 2.7.7.4). Catalysed by sulfate adenylyltransferase subunit 1: Arth_3122; sulfate adenylyltransferase subunit 2: Arth_3123.
(S)-Lactate <=> Pyruvate. (S)-Lactate + NAD+ <=> Pyruvate + NADH + H+ (R00703, EC 1.1.1.27). Catalysed by L-lactate dehydrogenase: Arth_3978.
Ethanol <=> Acetaldehyde. Ethanol + NADP+ <=> Acetaldehyde + NADPH + H+ (R00746, EC 1.1.1.2). Catalysed by alcohol dehydrogenase (NADP+): Arth_0255, Arth_2634.
Ethanol <=> Acetaldehyde. Ethanol + NAD+ <=> Acetaldehyde + NADH + H+ (R00754, EC 1.1.1.1). Catalysed by alcohol dehydrogenase, propanol-preferring: Arth_0343, Arth_1821, Arth_3087.
5-Phosphoribosylamine <=> 5-Phospho-alpha-D-ribose 1-diphosphate. 5-Phosphoribosylamine + Diphosphate + L-Glutamate <=> L-Glutamine + 5-Phospho-alpha-D-ribose 1-diphosphate + H2O (R01072, EC 2.4.2.14). Catalysed by amidophosphoribosyltransferase: Arth_3735.
L-Leucine <=> 4-Methyl-2-oxopentanoate. L-Leucine + 2-Oxoglutarate <=> 4-Methyl-2-oxopentanoate + L-Glutamate (R01090, EC 2.6.1.42). Catalysed by branched-chain amino acid aminotransferase: Arth_2529.
Butanoyl-CoA <=> Crotonoyl-CoA. Butanoyl-CoA + FAD <=> FADH2 + Crotonoyl-CoA (R01175, EC 1.3.3.6). Catalysed by acyl-CoA oxidase: Arth_2142.
alpha-D-Glucose <=> beta-D-Glucose (R01602, EC 5.1.3.3). Catalysed by aldose 1-epimerase: Arth_1163, Arth_2432.
beta-D-Glucose <=> beta-D-Glucose 6-phosphate. ATP + beta-D-Glucose <=> ADP + beta-D-Glucose 6-phosphate (R01600, EC 2.7.1.2). Catalysed by glucokinase: Arth_0183, Arth_1548, Arth_1710.
beta-D-Glucose <=> beta-D-Glucose 6-phosphate. Polyphosphate + beta-D-Glucose <=> Polyphosphate + beta-D-Glucose 6-phosphate (R02187, EC 2.7.1.63). Catalysed by polyphosphate glucokinase: Arth_1588.
Apo-[acyl-carrier protein] <=> Acyl-carrier protein. CoA + Apo-[acyl-carrier protein] <=> Adenosine 3',5'-bisphosphate + Acyl-carrier protein (R01625, EC 2.7.8.7). Catalysed by holo-[acyl-carrier protein] synthase: Arth_2911.
alpha-D-Glucose <=> alpha-D-Glucose 6-phosphate. ATP + alpha-D-Glucose <=> ADP + alpha-D-Glucose 6-phosphate (R01786, EC 2.7.1.2). Catalysed by glucokinase: Arth_0183, Arth_1548, Arth_1710.
alpha-D-Glucose <=> alpha-D-Glucose 6-phosphate. Polyphosphate + alpha-D-Glucose <=> Polyphosphate + alpha-D-Glucose 6-phosphate (R02189, EC 2.7.1.63). Catalysed by polyphosphate glucokinase: Arth_1588.
N-Acetylornithine <=> N-Acetyl-L-glutamate 5-semialdehyde. N-Acetylornithine + 2-Oxoglutarate <=> N-Acetyl-L-glutamate 5-semialdehyde + L-Glutamate (R02283, EC 2.6.1.11). Catalysed by acetylornithine/N-succinyldiaminopimelate aminotransferase: Arth_1499.
Prunasin <=> Mandelonitrile. Prunasin + H2O <=> Mandelonitrile + D-Glucose (R02558, EC 3.2.1.21). Catalysed by beta-glucosidase: Arth_1839, Arth_3149; beta-glucosidase: Arth_2977, Arth_3445.
(R,R)-Butane-2,3-diol <=> (R)-Acetoin. (R,R)-Butane-2,3-diol + NAD+ <=> (R)-Acetoin + NADH + H+ (R02946, EC 1.1.1.4). Catalysed by (R,R)-butanediol dehydrogenase / meso-butanediol dehydrogenase / diacetyl reductase: Arth_0880, Arth_1794.
Prunasin <=> Amygdalin. Prunasin + D-Glucose <=> Amygdalin + H2O (R02985, EC 3.2.1.21). Catalysed by beta-glucosidase: Arth_1839, Arth_3149; beta-glucosidase: Arth_2977, Arth_3445.
(S)-3-Hydroxybutanoyl-CoA <=> Crotonoyl-CoA. (S)-3-Hydroxybutanoyl-CoA <=> Crotonoyl-CoA + H2O (R03026, EC 4.2.1.150, 4.2.1.17). Catalysed by enoyl-CoA hydratase: Arth_0423; short-chain-enoyl-CoA hydratase: Arth_1857.
(S)-2-Methylbutanoyl-CoA <=> 2-Methylbut-2-enoyl-CoA. (S)-2-Methylbutanoyl-CoA + Acceptor <=> 2-Methylbut-2-enoyl-CoA + Reduced acceptor (R03172, EC 1.3.8.5). Catalysed by short-chain 2-methylacyl-CoA dehydrogenase: Arth_1387.
Links (S)-2-Methylbutanoyl-CoA and CoA. (S)-2-Methylbutanoyl-CoA + Enzyme N6-(dihydrolipoyl)lysine <=> CoA + [Dihydrolipoyllysine-residue (2-methylpropanoyl)transferase] S-(2-methylbutanoyl)dihydrolipoyllysine (R03174, EC 2.3.1.168). Catalysed by 2-oxoisovalerate dehydrogenase E2 component (dihydrolipoyl transacylase): Arth_1383, Arth_3191, Arth_4026.
5-Phosphoribosylamine <=> 5'-Phosphoribosylglycinamide. ATP + 5-Phosphoribosylamine + Glycine <=> ADP + Orthophosphate + 5'-Phosphoribosylglycinamide (R04144, EC 6.3.4.13). Catalysed by phosphoribosylamine---glycine ligase: Arth_3406.
5'-Phosphoribosylglycinamide <=> 5'-Phosphoribosyl-N-formylglycinamide. 10-Formyltetrahydrofolate + 5'-Phosphoribosylglycinamide <=> Tetrahydrofolate + 5'-Phosphoribosyl-N-formylglycinamide (R04325, EC 2.1.2.2). Catalysed by phosphoribosylglycinamide formyltransferase 1: Arth_1088.
5'-Phosphoribosyl-N-formylglycinamide <=> 2-(Formamido)-N1-(5'-phosphoribosyl)acetamidine. ATP + 5'-Phosphoribosyl-N-formylglycinamide + L-Glutamine + H2O <=> ADP + Orthophosphate + 2-(Formamido)-N1-(5'-phosphoribosyl)acetamidine + L-Glutamate (R04463, EC 6.3.5.3). Catalysed by phosphoribosylformylglycinamidine synthase subunit PurS: Arth_0542; phosphoribosylformylglycinamidine synthase subunit PurQ / glutaminase: Arth_0541; phosphoribosylformylglycinamidine synthase subunit PurL: Arth_0540.
2-(Formamido)-N1-(5'-phosphoribosyl)acetamidine <=> Aminoimidazole ribotide. ATP + 2-(Formamido)-N1-(5'-phosphoribosyl)acetamidine <=> ADP + Orthophosphate + Aminoimidazole ribotide (R04208, EC 6.3.3.1). Catalysed by phosphoribosylformylglycinamidine cyclo-ligase: Arth_3736.
Aminoimidazole ribotide <=> 5-Carboxyamino-1-(5-phospho-D-ribosyl)imidazole. ATP + Aminoimidazole ribotide + HCO3- <=> ADP + Orthophosphate + 5-Carboxyamino-1-(5-phospho-D-ribosyl)imidazole (R07404, EC 6.3.4.18). Catalysed by 5-(carboxyamino)imidazole ribonucleotide synthase: Arth_1189.
5-Carboxyamino-1-(5-phospho-D-ribosyl)imidazole <=> 1-(5-Phospho-D-ribosyl)-5-amino-4-imidazolecarboxylate (R07405, EC 5.4.99.18). Catalysed by 5-(carboxyamino)imidazole ribonucleotide mutase: Arth_1188.
1-(5-Phospho-D-ribosyl)-5-amino-4-imidazolecarboxylate <=> 1-(5'-Phosphoribosyl)-5-amino-4-(N-succinocarboxamide)-imidazole. ATP + 1-(5-Phospho-D-ribosyl)-5-amino-4-imidazolecarboxylate + L-Aspartate <=> ADP + Orthophosphate + 1-(5'-Phosphoribosyl)-5-amino-4-(N-succinocarboxamide)-imidazole (R04591, EC 6.3.2.6). Catalysed by phosphoribosylaminoimidazole-succinocarboxamide synthase: Arth_3405.
1-(5'-Phosphoribosyl)-5-amino-4-(N-succinocarboxamide)-imidazole <=> 1-(5'-Phosphoribosyl)-5-amino-4-imidazolecarboxamide. 1-(5'-Phosphoribosyl)-5-amino-4-(N-succinocarboxamide)-imidazole <=> Fumarate + 1-(5'-Phosphoribosyl)-5-amino-4-imidazolecarboxamide (R04559, EC 4.3.2.2). Catalysed by adenylosuccinate lyase: Arth_4033.
1-(5'-Phosphoribosyl)-5-amino-4-imidazolecarboxamide <=> 1-(5'-Phosphoribosyl)-5-formamido-4-imidazolecarboxamide. 10-Formyltetrahydrofolate + 1-(5'-Phosphoribosyl)-5-amino-4-imidazolecarboxamide <=> Tetrahydrofolate + 1-(5'-Phosphoribosyl)-5-formamido-4-imidazolecarboxamide (R04560, EC 2.1.2.3). Catalysed by phosphoribosylaminoimidazolecarboxamide formyltransferase / IMP cyclohydrolase: Arth_1090.
(2S,3S)-3-Hydroxy-2-methylbutanoyl-CoA <=> 2-Methylbut-2-enoyl-CoA. (2S,3S)-3-Hydroxy-2-methylbutanoyl-CoA <=> 2-Methylbut-2-enoyl-CoA + H2O (R04204, EC 4.2.1.17). Catalysed by enoyl-CoA hydratase: Arth_0423.
2-Octaprenyl-6-methoxy-1,4-benzoquinone <=> 2-Octaprenyl-3-methyl-6-methoxy-1,4-benzoquinone. 2-Octaprenyl-6-methoxy-1,4-benzoquinone + S-Adenosyl-L-methionine <=> 2-Octaprenyl-3-methyl-6-methoxy-1,4-benzoquinone + S-Adenosyl-L-homocysteine (R04990). Catalysed by demethylmenaquinone methyltransferase / 2-methoxy-6-polyprenyl-1,4-benzoquinol methylase: Arth_3132.
dTDP-6-deoxy-beta-L-talose <=> dTDP-L-rhamnose (R10279, EC 5.1.3.25). Catalysed by dTDP-L-rhamnose 4-epimerase: Arth_2684.
meso-2,3-Butanediol <=> (S)-Acetoin. meso-2,3-Butanediol + NAD+ <=> (S)-Acetoin + NADH + H+ (R10504, EC 1.1.1.-). Catalysed by (R,R)-butanediol dehydrogenase / meso-butanediol dehydrogenase / diacetyl reductase: Arth_0880, Arth_1794.
Very-long-chain acyl-CoA <=> Very-long-chain alpha-carboxyacyl-CoA. ATP + Very-long-chain acyl-CoA + HCO3- <=> ADP + Orthophosphate + Very-long-chain alpha-carboxyacyl-CoA (R13256, EC 6.4.1.-). Catalysed by acetyl-CoA/propionyl-CoA/long-chain acyl-CoA carboxylase, biotin carboxylase, biotin carboxyl carrier protein: Arth_0096, Arth_1271, Arth_1386; propionyl-CoA/long-chain acyl-CoA carboxylase carboxyl transferase subunit: Arth_1281; acyl-CoA carboxylase epsilon subunit: Arth_1280.
Links Sinigrin and Sinigrin-6-phosphate. Sinigrin + Protein N(pi)-phospho-L-histidine <=> Sinigrin-6-phosphate + Protein histidine (R13791, EC 2.7.1.-). Catalysed by beta-glucoside PTS system EIICBA component: Arth_1892.
UDP-glucose <=> D-Glucose 1-phosphate. UTP + D-Glucose 1-phosphate <=> Diphosphate + UDP-glucose (R00289, EC 2.7.7.9). Catalysed by UTP--glucose-1-phosphate uridylyltransferase: Arth_2864, Arth_3211.
D-Fructose <=> D-Fructose 6-phosphate. ATP + D-Fructose <=> ADP + D-Fructose 6-phosphate (R00760, EC 2.7.1.4). Catalysed by fructokinase: Arth_0053, Arth_0109, Arth_0424, Arth_3628.
Sucrose <=> D-Fructose. Sucrose + H2O <=> D-Fructose + D-Glucose (R00801, EC 3.2.1.20, 3.2.1.26). Catalysed by alpha-glucosidase: Arth_0412, Arth_0743, Arth_0747, Arth_3038; beta-fructofuranosidase: Arth_0403, Arth_3140.
UDP-glucose <=> alpha,alpha'-Trehalose 6-phosphate. UDP-glucose + alpha-D-Glucose 6-phosphate <=> UDP + alpha,alpha'-Trehalose 6-phosphate (R02737, EC 2.4.1.15). Catalysed by trehalose 6-phosphate synthase: Arth_0752.
alpha,alpha'-Trehalose 6-phosphate <=> alpha,alpha-Trehalose. alpha,alpha'-Trehalose 6-phosphate + H2O <=> alpha,alpha-Trehalose + Orthophosphate (R02778, EC 3.1.3.12). Catalysed by trehalose 6-phosphate phosphatase: Arth_0751.
(S)-3-Methyl-2-oxopentanoic acid + Enzyme N6-(lipoyl)lysine <=> [Dihydrolipoyllysine-residue (2-methylpropanoyl)transferase] S-(2-methylbutanoyl)dihydrolipoyllysine + CO2 (R04225, EC 1.2.4.4). Catalysed by 2-oxoisovalerate dehydrogenase E1 component subunit alpha: Arth_1381, Arth_2564, Arth_3193, Arth_4028; 2-oxoisovalerate dehydrogenase E1 component subunit beta: Arth_1382, Arth_2565, Arth_3192, Arth_4027.
Enzyme N6-(dihydrolipoyl)lysine + NAD+ <=> Enzyme N6-(lipoyl)lysine + NADH + H+ (R07618, EC 1.8.1.4). Catalysed by dihydrolipoyl dehydrogenase: Arth_0665, Arth_1263, Arth_1612, Arth_4200, Arth_4300, Arth_4469.
Sinigrin-6-phosphate + H2O <=> Allyl isothiocyanate + Sulfate + D-Glucose 6-phosphate (R13792, EC 3.2.1.86). Catalysed by 6-phospho-beta-glucosidase: Arth_1891.

Other genes on the map:
Arth_0760: Nitrilase/cyanide hydratase and apolipoprotein N-acyltransferase [K12251; EC 3.5.1.53]

The pathway described above: Biosynthesis of secondary metabolites - Arthrobacter sp. FB24
KEGG pathway art01110

Modules complete in this genome:
Valine/isoleucine biosynthesis, pyruvate => valine / 2-oxobutanoate => isoleucine (M00019)
Cysteine biosynthesis, serine => cysteine (M00021)
Shikimate pathway, phosphoenolpyruvate + erythrose-4P => chorismate (M00022)
Histidine biosynthesis, PRPP => histidine (M00026)
Pantothenate biosynthesis, valine/L-aspartate => pantothenate (M00119)
Threonine biosynthesis, aspartate => homoserine => threonine (M00018)
Leucine biosynthesis, 2-oxoisovalerate => 2-oxoisocaproate (M00432)
Siroheme biosynthesis, glutamyl-tRNA => siroheme (M00846)
dTDP-L-Rha biosynthesis, Glc-1P => dTDP-L-Rha (M00793)
Deferoxamine biosynthesis, lysine => deferoxamine E/B (M01053)
